One subsystem of 486698.10 (emmamglass/ProbioticsAndWomensHealth), a genome-scale metabolic model of Mycobacterium riyadhense: 18 reactions and 22 genes.
The model file names no subsystems; reactions are grouped by the subsystem or pathway that their identifiers have in BiGG, VMH, KEGG or MetaCyc, so a group may be only a fragment of its pathway.
Gene identifiers with a prefix, such as mul:MUL_1842, appear to be sequence matches in KEGG and can belong to other species.

reaction | equation | compartment | EC | gene rule | PMID
6-phosphoglucose dehydrogenase | beta-D-Glucose 6-phosphate + NADP ⇌ 6-phospho-D-glucono-1-5-lactone + NADPH + H+ | cytosol | 1.1.1.49 | mul:MUL_1842 | -
6-Phosphogluconolactonase | H2O + 6-phospho-D-glucono-1-5-lactone ⇌ H+ + 6-Phospho-D-gluconate | cytosol | 3.1.1.31 | mmae:MMARE11_21720 | -
Phosphogluconate Dehydrogenase (Decarboxylating) | 6-Phospho-D-gluconate + NADP ⇌ D-Ribulose5-phosphate + NADPH + CO2 | cytosol | 1.1.1.351, 1.1.1.44 | mkr:MKOR_00050 or mhad:B586_11755 or mpa:MAP_2670c or snu:SPNA45_01674 | -
Erythrose-4-Phosphate Epimerase | D-Ribulose5-phosphate ⇌ D-Xylulose5-phosphate | cytosol | 5.1.3.1 | mfj:MFLOJ_11780 | -
D-Xylulose 5-Phosphate D-Glyceraldehyde-3-Phosphate-Lyase (Adding Phosphate; Acetyl-Phosphate-Forming) | Phosphate + D-Xylulose5-phosphate → H2O + Glyceraldehyde3-phosphate + Acetylphosphate | cytosol | 4.1.2.22, 4.1.2.9 | mfj:MFLOJ_05990 | -
2-Deoxy-D-Ribose-5-Phosphate Acetaldehyde-Lyase (D-Glyceraldehyde-3-Phosphate-Forming) | deoxyribose-5-phosphate ⇌ Acetaldehyde + Glyceraldehyde3-phosphate | cytosol | 4.1.2.4 | mhad:B586_19630 | -
Transketolase | D-Xylulose5-phosphate + alpha-D-Ribose 5-phosphate ⇌ Sedoheptulose7-phosphate + Glyceraldehyde3-phosphate | cytosol | 2.2.1.1 | mce:MCAN_14651 or rfa:A3L23_04943 | -
D-Fructose 6-phosphate:D-glyceraldehyde-3-phosphate glycolaldehyde transferase | D-Xylulose5-phosphate + D-Erythrose4-phosphate ⇌ Glyceraldehyde3-phosphate + 6-O-phosphonato-beta-D-fructofuranose | cytosol | 2.2.1.1 | mce:MCAN_14651 or rfa:A3L23_04943 | -
Transaldolase | Glyceraldehyde3-phosphate + Sedoheptulose7-phosphate ⇌ D-fructose-6-phosphate + D-Erythrose4-phosphate | cytosol | 2.2.1.2 | mpa:MAP_1177c | -
5-phosphoribose isomerase | ribose-5-phosphate ⇌ D-Ribulose5-phosphate | cytosol | 5.3.1.6 | mtn:ERDMAN_2713 | -
Gluconokinase | GLCN + ATP ⇌ ADP + H+ + 6-Phospho-D-gluconate | cytosol | 2.7.1.12 | mkn:MKAN_01695 or ttk:TST_0022 | -
Phosphoglucomutase | Ribose 1-phosphate ⇌ alpha-D-Ribose 5-phosphate | cytosol | 5.4.2.2, 5.4.2.7 | salx:SALLE_v1c03860 or mtg:MRGA327_18865 | -
beta-D-Glucose:NADP+ 1-oxoreductase | NADP + beta-D-Glucose ⇌ Gluconolactone + NADPH + H+ | cytosol | 1.1.1.119, 1.1.1.47 | masw:AM586_07425 | -
beta-D-Glucose:NAD+ 1-oxoreductase | NAD + beta-D-Glucose ⇌ NADH + H+ + Gluconolactone | cytosol | 1.1.1.118, 1.1.1.47 | masw:AM586_07425 | -
ATP:(R)-glycerate 2-phosphotransferase | ATP + Glycerate ⇌ ADP + H+ + 2-Phospho-D-glycerate | cytosol | 2.7.1.-, 2.7.1.165, 2.7.1.31 | mkn:MKAN_02935 or caer:CSV91_07250 | -
Ribokinase | ATP + D-Ribose ⇌ ADP + H+ + ribose-5-phosphate | cytosol | 2.7.1.15 | mcz:BN45_50815 | -
5-phosphoribose pyrophosphorylase | ATP + ribose-5-phosphate ⇌ AMP + H+ + PRPP | cytosol | 2.7.6.1 | mit:OCO_10430 | -
Deoxyribokinase | ADP + H+ + deoxyribose-5-phosphate ⇌ Thyminose + ATP | cytosol | 2.7.1.15 | mcz:BN45_50815 | -

Subsystem: Pentose phosphate pathway